One subsystem of AGORA2 Escherichia coli EC1856, a genome-scale metabolic model of Escherichia coli EC1856, version 2.01: 21 reactions and 16 genes.

- adenosyl-cobyric acid + 1-Aminopropan-2-ol <-> Adenosyl cobinamide + H2O in the cytosol. adenosylcobinamide amidohydrolase (EC 3.5.1.90), encoded by WP_001322278.1.
- Adenosyl cobinamide + ATP -> Adenosyl cobinamide phosphate + ADP + H+ in the cytosol. Adenosyl cobinamide kinase (EC 2.7.1.156), encoded by ECEC1856_RS13330 or (WP_000951872.1 or ECEC1856_RS25030).
- Adenosyl cobinamide phosphate + GTP + H+ -> Adenosine-GDP-cobinamide + Diphosphate in the cytosol. Adenosyl cobinamide phosphate guanyltransferase (EC 2.7.1.156), encoded by 1005546.3.2550_35.peg.
- Adenosine-GDP-cobinamide + N1-(alpha-D-ribosyl)-5,6-dimethylbenzimidazole -> Adenosylcobalamin + GMP + H+ in the cytosol. Adenosylcobalamin 5-phosphate synthase (EC 3.1.3.73), encoded by 1005546.3.2549_37.peg.
- ATP + Cob(I)alamin + H+ <-> Adenosylcobalamin + triphosphate(5-) in the cytosol. cob(I)alamin adenosyltransferase (EC 2.5.1.17), no gene assigned.
- ATP + Cobinamide + H+ <-> Adenosyl cobinamide + triphosphate(5-) in the cytosol. Cobinamide adenyltransferase (EC 2.5.1.17), encoded by ECEC1856_RS21700 or ECEC1856_RS17150.
- Adenosyl cobinamide + GTP -> Adenosyl cobinamide phosphate + GDP + H+ in the cytosol. Adenosyl cobinamide kinase (GTP) (EC 2.7.1.156), encoded by ECEC1856_RS13330 or (ECEC1856_RS25030 or WP_000951872.1).
- adenosyl-cobyric acid + 1-Aminopropan-2-ol + ATP -> Adenosyl cobinamide + ADP + H+ + phosphate in the cytosol. adenosylcobinamide-phosphate synthase (EC 6.3.1.10), encoded by 1005546.3.1440.peg.
- adenosyl-cobyric acid + D-1-Aminopropan-2-ol O-phosphate + ATP -> Adenosyl cobinamide phosphate + ADP + H+ + phosphate in the cytosol. adenosylcobinamide-phosphate synthase (EC 6.3.1.10), encoded by 1005546.3.1440.peg.
- S-Adenosyl-L-methionine + cobalt-precorrin 4 -> S-Adenosyl-L-homocysteine + cobalt-precorrin 5 + H+ in the cytosol. precorrin-4 C11-methyltransferase (EC 2.1.1.133), no gene assigned.
- S-Adenosyl-L-methionine + Precorrin 1 <-> S-Adenosyl-L-homocysteine + dihydrosirohydrochlorin in the cytosol. S adenosyl L methionine precorrin 1 C methyltransferase, encoded by ECEC1856_RS05875.
- S-Adenosyl-L-methionine + Uroporphyrinogen III <-> S-Adenosyl-L-homocysteine + H+ + Precorrin 1 in the cytosol. S adenosyl L methionine uroporphyrinogen III C methyltransferase, encoded by ECEC1856_RS05875.
- dihydrosirohydrochlorin + NAD+ -> H+ + NADH + sirohydrochlorin in the cytosol. sirohydrochlorin dehydrogenase (NAD) (EC 1.3.1.76, 2.1.1.107), encoded by 1005546.3.4151_1_2.peg or 1005546.3.4151_1_2.peg.
- Fe2+ + sirohydrochlorin -> 3 H+ + Siroheme in the cytosol. sirohydrochlorin ferrochelatase (EC 2.1.1.107, 1.3.1.76, 4.99.1.4), encoded by ECEC1856_RS05875.
- S-Adenosyl-L-methionine + cobalt-precorrin 5 + H2O -> Acetaldehyde + S-Adenosyl-L-homocysteine + cobalt-precorrin 6 + H+ in the cytosol. precorrin-5 C1-methyltransferase (EC 2.1.1.-), no gene assigned.
- 2 S-Adenosyl-L-methionine + Coproporphyrinogen III -> 2 CO2 + 2 5-Deoxyadenosine + 2 L-methionine + Protoporphyrinogen IX in the cytosol. Oxygen Independent coproporphyrinogen-III oxidase (EC 1.3.99.22), encoded by ECEC1856_RS03125.
- 3 Fumarate + Protoporphyrinogen IX -> Protoporphyrin + 3 Succinate in the cytosol. protoporphyrinogen oxidase (anaerobic) (EC 1.3.3.4), encoded by ECEC1856_RS03180.
- 2 Cob(II)yrinate a,c diamide + NADH -> 2 Cob(I)yrinate a,c diamide + H+ + NAD+ in the cytosol. cob(II)yrinic acid a,c-diamide reductase (EC 1.16.8.1), no gene assigned.
- ATP + Cob(I)yrinate a,c diamide + H+ -> Adenosyl cobyrinate diamide + triphosphate(5-) in the cytosol. cob(I)yrinic acid a,c-diamide adenosyltransferase (EC 2.5.1.17), encoded by 1005546.3.1732_31.peg or 1005546.3.801_31.peg.
- ATP + L-threonine -> ADP + H+ + L-Threonine O-3-phosphate in the cytosol. L threonine kinase (EC 2.7.1.177), no gene assigned.
- N1-(5-Phospho-alpha-D-ribosyl)-5,6-dimethylbenzimidazole + H2O -> phosphate + N1-(alpha-D-ribosyl)-5,6-dimethylbenzimidazole in the cytosol. alpha-ribazole 5-phosphate phosphatase (EC 3.1.3.-), encoded by ECEC1856_RS22100.

Subsystem: Vitamin B12 metabolism